PlantCoreMetabolism v2.0.0 (sshameer/Sorghum): purinedegradationIII(anaerobic)
Organism: an organism or community that the file does not name
4 reactions.

reaction | equation | compartment | EC | gene rule | PMID
1.2.1.2-RXN:NIL | NAD + Formate -> CARBON-DIOXIDE + NADH | plastid | 1.2.1.2 | - | -
1.2.1.2-RXN:NIL | Formate + NAD -> NADH + CARBON-DIOXIDE | mitochondrion | 1.2.1.2 | - | -
FORMATETHFLIG-RXN:Formate--tetrahydrofolate ligase | 0.1 aATP [plastid] + Tetrahydrofolate [plastid] + 0.9 ATP [plastid] + Formate [plastid] + 0.4 H+ [plastid] -> 10-FORMYL-THF [plastid] + 0.2 aADP [plastid] + 0.7 Pi [cytoplasm] + 0.3 aPi [cytoplasm] + 0.8 ADP [plastid] | several | 6.3.4.3 | - | -
METHENYLTHFCYCLOHYDRO-RXN:Methenyltetrahydrofolate cyclohydrolase | 5-10-METHENYL-THF + H2O -> 10-FORMYL-THF + H+ | cytoplasm | 3.5.4.9 | - | -